One subsystem of AGORA2 Bilophila sp 4 1 30, a genome-scale metabolic model of Bilophila sp 4 1 30, version 2.01: 8 reactions and 5 genes.

1. acetyl-CoA C-acyltransferase (butanoyl-CoA) (r), EC 2.3.1.16
   Acetyl-CoA + Butanoyl-CoA <=> 3-Oxohexanoyl-CoA + CoA  (cytosol)
   Genes: HMPREF0178_RS14835 or HMPREF0178_RS14835
   MetaNetX MNXR343

2. acetyl-CoA C-acyltransferase (hexanoyl-CoA) (r), EC 2.3.1.16
   Acetyl-CoA + Hexanoyl-CoA (n-C6:0CoA) <=> 3-Oxooctanoyl-CoA + CoA  (cytosol)
   Genes: HMPREF0178_RS14835
   MetaNetX MNXR344

3. acetyl-CoA C-acyltransferase (octanoyl-CoA) (r), EC 2.3.1.16
   Acetyl-CoA + Octanoyl-CoA (n-C8:0CoA) <=> 3-Oxodecanoyl-CoA + CoA  (cytosol)
   Genes: HMPREF0178_RS14835
   MetaNetX MNXR345

4. acetyl-CoA C-acyltransferase (decanoyl-CoA) (r), EC 2.3.1.16
   Acetyl-CoA + Decanoyl-CoA (n-C10:0CoA) <=> 3-Oxododecanoyl-CoA + CoA  (cytosol)
   Genes: HMPREF0178_RS14835
   MetaNetX MNXR346

5. acetyl-CoA C-acyltransferase (dodecanoyl-CoA) (r), EC 2.3.1.16
   Acetyl-CoA + Dodecanoyl-CoA (n-C12:0CoA) <=> 3-Oxotetradecanoyl-CoA + CoA  (cytosol)
   Genes: HMPREF0178_RS14835
   MetaNetX MNXR347

6. acetyl-CoA C-acyltransferase (tetradecanoyl-CoA) (r), EC 2.3.1.16
   Acetyl-CoA + Tetradecanoyl-CoA (n-C14:0CoA) <=> 3-oxopalmitoyl-CoA(4-) + CoA  (cytosol)
   Genes: HMPREF0178_RS14835
   MetaNetX MNXR348

7. Acetyl Coenzyme A Acp Transacylase, EC 2.3.1.38
   acyl carrier protein + Acetyl-CoA <=> Acetyl-ACP + CoA  (cytosol)
   Genes: (HMPREF0178_RS03035 or HMPREF0178_RS18890) and HMPREF0178_RS18875
   MetaNetX MNXR35617

8. Malonyl Coenzyme A-Acp Transacylase, EC 2.3.1.85
   acyl carrier protein + Malonyl-CoA <=> CoA + Malonyl-[acyl-carrier protein]  (cytosol)
   Genes: HMPREF0178_RS02280
   MetaNetX MNXR35619

Subsystem: Fatty acid oxidation